Terpenoid backbone biosynthesis in Peptoniphilus indolicus ATCC 29427
Subsystem of AGORA 1.03 Peptoniphilus indolicus ATCC 29427, a genome-scale metabolic model of Peptoniphilus indolicus ATCC 29427. It holds 11 reactions and 6 genes.

- Glyceraldehyde 3-phosphate + proton + pyruvate => carbon dioxide + 1-deoxy-D-xylulose 5-phosphate in the cytosol. 1-deoxy-D-xylulose 5-phosphate synthase (EC 2.2.1.7), no gene assigned.
- 1-deoxy-D-xylulose 5-phosphate + proton + Nicotinamide adenine dinucleotide phosphate - reduced => 2-C-methyl-D-erythritol 4-phosphate + Nicotinamide adenine dinucleotide phosphate in the cytosol. 1-deoxy-D-xylulose reductoisomerase (EC 1.1.1.267), no gene assigned.
- 2-C-methyl-D-erythritol 4-phosphate + CTP + proton => 4-(cytidine 5-diphospho)-2-C-methyl-D-erythritol + Diphosphate in the cytosol. 2-C-methyl-D-erythritol 4-phosphate cytidylyltransferase (EC 2.7.7.60), encoded by g.28898.CDS.1117.
- 4-(cytidine 5-diphospho)-2-C-methyl-D-erythritol + ATP => 2-phospho-4-(cytidine 5-diphospho)-2-C-methyl-D-erythritol + ADP + proton in the cytosol. 4-(cytidine 5-diphospho)-2-C-methyl-D-erythritol kinase (EC 2.7.1.148), encoded by g.28898.CDS.1356.
- 2-phospho-4-(cytidine 5-diphospho)-2-C-methyl-D-erythritol => 2-C-methyl-D-erythritol 2,4-cyclodiphosphate + CMP in the cytosol. 2-C-methyl-D-erythritol 2,4-cyclodiphosphate synthase (EC 4.6.1.12), encoded by g.28898.CDS.1484.
- 2-C-methyl-D-erythritol 2,4-cyclodiphosphate + Nicotinamide adenine dinucleotide - reduced => 1-hydroxy-2-methyl-2-(E)-butenyl 4-diphosphate + Water + Nicotinamide adenine dinucleotide in the cytosol. 2C-methyl-D-erythritol 2,4 cyclodiphosphate dehydratase, encoded by g.28898.CDS.1209.
- 1-hydroxy-2-methyl-2-(E)-butenyl 4-diphosphate + proton + Nicotinamide adenine dinucleotide - reduced => Dimethylallyl diphosphate + Water + Nicotinamide adenine dinucleotide in the cytosol. 1-hydroxy-2-methyl-2-(E)-butenyl 4-diphosphate reductase (dmpp) (EC 1.17.1.2), no gene assigned.
- 2-trans,6-trans,10-trans-geranylgeranyl diphosphate(3-) + Isopentenyl diphosphate => all-trans-Pentaprenyl diphosphate + Diphosphate in the cytosol. geranylgeranyltranstransferase (EC 2.5.1.81), encoded by g.28898.CDS.1437 or g.28898.CDS.1122.
- Isopentenyl diphosphate + all-trans-Pentaprenyl diphosphate => all-trans-Hexaprenyl diphosphate + Diphosphate in the cytosol. trans-pentaprenyltranstransferase (EC 2.5.1.-), encoded by g.28898.CDS.1437 or g.28898.CDS.1122.
- all-trans-Hexaprenyl diphosphate + Isopentenyl diphosphate => all-trans-Heptaprenyl diphosphate + Diphosphate in the cytosol. trans-hexaprenyltranstransferase (EC 2.5.1.-), encoded by g.28898.CDS.1437 or (g.28898.CDS.1122 and unknown gene).
- all-trans-Heptaprenyl diphosphate + Isopentenyl diphosphate => all-trans-Octaprenyl diphosphate + Diphosphate in the cytosol. all-trans-Heptaprenyltransferase, encoded by g.28898.CDS.1437.